Transport, Outer Membrane Porin in Escherichia coli str. K-12 substr. MG1655 (part 15 of 16)
Subsystem of iML1515_TRBA (SchubertP/DeleteriousGenes), a genome-scale metabolic model of Escherichia coli str. K-12 substr. MG1655. It holds 2073 reactions and 6 genes.
The model file names no subsystems; reactions are grouped by the subsystem or pathway that their identifiers have in BiGG, VMH, KEGG or MetaCyc, so a group may be only a fragment of its pathway.

reaction | equation | compartment | EC | gene rule | PMID
F6Ptex_iso4: Fructose 6-phosphate transport via diffusion (extracellular to periplasm) (iso4) | D-Fructose 6-phosphate [extracellular space] → D-Fructose 6-phosphate [periplasm] + flux forward coupling for R_F6Ptex [cytosol] + fwd efficiency F6Ptex_iso4_enzyme [cytosol] | several | - | ompC [b2215] | -
F6Ptex_iso4_REV: Fructose 6-phosphate transport via diffusion (extracellular to periplasm) (rev) (iso4) | D-Fructose 6-phosphate [periplasm] → D-Fructose 6-phosphate [extracellular space] + flux reverse coupling for R_F6Ptex [cytosol] + rev efficiency F6Ptex_iso4_enzyme [cytosol] | several | - | ompC [b2215] | -
GAMAN6Ptex_iso1: D-glucosamine 6-phosphate transport via diffusion (extracellular to periplasm) (iso1) | D-Glucosamine 6-phosphate [extracellular space] → D-Glucosamine 6-phosphate [periplasm] + flux forward coupling for R_GAMAN6Ptex [cytosol] + fwd efficiency GAMAN6Ptex_iso1_enzyme [cytosol] | several | - | phoE [b0241] | -
GAMAN6Ptex_iso1_REV: D-glucosamine 6-phosphate transport via diffusion (extracellular to periplasm) (rev) (iso1) | D-Glucosamine 6-phosphate [periplasm] → D-Glucosamine 6-phosphate [extracellular space] + flux reverse coupling for R_GAMAN6Ptex [cytosol] + rev efficiency GAMAN6Ptex_iso1_enzyme [cytosol] | several | - | phoE [b0241] | -
GAMAN6Ptex_iso2: D-glucosamine 6-phosphate transport via diffusion (extracellular to periplasm) (iso2) | D-Glucosamine 6-phosphate [extracellular space] → D-Glucosamine 6-phosphate [periplasm] + flux forward coupling for R_GAMAN6Ptex [cytosol] + fwd efficiency GAMAN6Ptex_iso2_enzyme [cytosol] | several | - | ompF [b0929] | -
GAMAN6Ptex_iso2_REV: D-glucosamine 6-phosphate transport via diffusion (extracellular to periplasm) (rev) (iso2) | D-Glucosamine 6-phosphate [periplasm] → D-Glucosamine 6-phosphate [extracellular space] + flux reverse coupling for R_GAMAN6Ptex [cytosol] + rev efficiency GAMAN6Ptex_iso2_enzyme [cytosol] | several | - | ompF [b0929] | -
GAMAN6Ptex_iso3: D-glucosamine 6-phosphate transport via diffusion (extracellular to periplasm) (iso3) | D-Glucosamine 6-phosphate [extracellular space] → D-Glucosamine 6-phosphate [periplasm] + flux forward coupling for R_GAMAN6Ptex [cytosol] + fwd efficiency GAMAN6Ptex_iso3_enzyme [cytosol] | several | - | ompN [b1377] | -
GAMAN6Ptex_iso3_REV: D-glucosamine 6-phosphate transport via diffusion (extracellular to periplasm) (rev) (iso3) | D-Glucosamine 6-phosphate [periplasm] → D-Glucosamine 6-phosphate [extracellular space] + flux reverse coupling for R_GAMAN6Ptex [cytosol] + rev efficiency GAMAN6Ptex_iso3_enzyme [cytosol] | several | - | ompN [b1377] | -
GAMAN6Ptex_iso4: D-glucosamine 6-phosphate transport via diffusion (extracellular to periplasm) (iso4) | D-Glucosamine 6-phosphate [extracellular space] → D-Glucosamine 6-phosphate [periplasm] + flux forward coupling for R_GAMAN6Ptex [cytosol] + fwd efficiency GAMAN6Ptex_iso4_enzyme [cytosol] | several | - | ompC [b2215] | -
GAMAN6Ptex_iso4_REV: D-glucosamine 6-phosphate transport via diffusion (extracellular to periplasm) (rev) (iso4) | D-Glucosamine 6-phosphate [periplasm] → D-Glucosamine 6-phosphate [extracellular space] + flux reverse coupling for R_GAMAN6Ptex [cytosol] + rev efficiency GAMAN6Ptex_iso4_enzyme [cytosol] | several | - | ompC [b2215] | -
CGLYtex_iso1: L-Cysteinylglycine transport via diffusion (extracellular to periplasm) (iso1) | Cys Gly [extracellular space] → Cys Gly [periplasm] + flux forward coupling for R_CGLYtex [cytosol] + fwd efficiency CGLYtex_iso1_enzyme [cytosol] | several | - | phoE [b0241] | -
CGLYtex_iso1_REV: L-Cysteinylglycine transport via diffusion (extracellular to periplasm) (rev) (iso1) | Cys Gly [periplasm] → Cys Gly [extracellular space] + flux reverse coupling for R_CGLYtex [cytosol] + rev efficiency CGLYtex_iso1_enzyme [cytosol] | several | - | phoE [b0241] | -
CGLYtex_iso2: L-Cysteinylglycine transport via diffusion (extracellular to periplasm) (iso2) | Cys Gly [extracellular space] → Cys Gly [periplasm] + flux forward coupling for R_CGLYtex [cytosol] + fwd efficiency CGLYtex_iso2_enzyme [cytosol] | several | - | ompF [b0929] | -
CGLYtex_iso2_REV: L-Cysteinylglycine transport via diffusion (extracellular to periplasm) (rev) (iso2) | Cys Gly [periplasm] → Cys Gly [extracellular space] + flux reverse coupling for R_CGLYtex [cytosol] + rev efficiency CGLYtex_iso2_enzyme [cytosol] | several | - | ompF [b0929] | -
CGLYtex_iso3: L-Cysteinylglycine transport via diffusion (extracellular to periplasm) (iso3) | Cys Gly [extracellular space] → Cys Gly [periplasm] + flux forward coupling for R_CGLYtex [cytosol] + fwd efficiency CGLYtex_iso3_enzyme [cytosol] | several | - | ompN [b1377] | -
CGLYtex_iso3_REV: L-Cysteinylglycine transport via diffusion (extracellular to periplasm) (rev) (iso3) | Cys Gly [periplasm] → Cys Gly [extracellular space] + flux reverse coupling for R_CGLYtex [cytosol] + rev efficiency CGLYtex_iso3_enzyme [cytosol] | several | - | ompN [b1377] | -
CGLYtex_iso4: L-Cysteinylglycine transport via diffusion (extracellular to periplasm) (iso4) | Cys Gly [extracellular space] → Cys Gly [periplasm] + flux forward coupling for R_CGLYtex [cytosol] + fwd efficiency CGLYtex_iso4_enzyme [cytosol] | several | - | ompC [b2215] | -
CGLYtex_iso4_REV: L-Cysteinylglycine transport via diffusion (extracellular to periplasm) (rev) (iso4) | Cys Gly [periplasm] → Cys Gly [extracellular space] + flux reverse coupling for R_CGLYtex [cytosol] + rev efficiency CGLYtex_iso4_enzyme [cytosol] | several | - | ompC [b2215] | -
GTHOXtex_iso1: Glutathione (ox) transport via diffusion (extracellular to periplasm) (iso1) | Oxidized glutathione [extracellular space] → Oxidized glutathione [periplasm] + flux forward coupling for R_GTHOXtex [cytosol] + fwd efficiency GTHOXtex_iso1_enzyme [cytosol] | several | - | phoE [b0241] | -
GTHOXtex_iso1_REV: Glutathione (ox) transport via diffusion (extracellular to periplasm) (rev) (iso1) | Oxidized glutathione [periplasm] → Oxidized glutathione [extracellular space] + flux reverse coupling for R_GTHOXtex [cytosol] + rev efficiency GTHOXtex_iso1_enzyme [cytosol] | several | - | phoE [b0241] | -
GTHOXtex_iso2: Glutathione (ox) transport via diffusion (extracellular to periplasm) (iso2) | Oxidized glutathione [extracellular space] → Oxidized glutathione [periplasm] + flux forward coupling for R_GTHOXtex [cytosol] + fwd efficiency GTHOXtex_iso2_enzyme [cytosol] | several | - | ompF [b0929] | -
GTHOXtex_iso2_REV: Glutathione (ox) transport via diffusion (extracellular to periplasm) (rev) (iso2) | Oxidized glutathione [periplasm] → Oxidized glutathione [extracellular space] + flux reverse coupling for R_GTHOXtex [cytosol] + rev efficiency GTHOXtex_iso2_enzyme [cytosol] | several | - | ompF [b0929] | -
GTHOXtex_iso3: Glutathione (ox) transport via diffusion (extracellular to periplasm) (iso3) | Oxidized glutathione [extracellular space] → Oxidized glutathione [periplasm] + flux forward coupling for R_GTHOXtex [cytosol] + fwd efficiency GTHOXtex_iso3_enzyme [cytosol] | several | - | ompN [b1377] | -
GTHOXtex_iso3_REV: Glutathione (ox) transport via diffusion (extracellular to periplasm) (rev) (iso3) | Oxidized glutathione [periplasm] → Oxidized glutathione [extracellular space] + flux reverse coupling for R_GTHOXtex [cytosol] + rev efficiency GTHOXtex_iso3_enzyme [cytosol] | several | - | ompN [b1377] | -
GTHOXtex_iso4: Glutathione (ox) transport via diffusion (extracellular to periplasm) (iso4) | Oxidized glutathione [extracellular space] → Oxidized glutathione [periplasm] + flux forward coupling for R_GTHOXtex [cytosol] + fwd efficiency GTHOXtex_iso4_enzyme [cytosol] | several | - | ompC [b2215] | -
GTHOXtex_iso4_REV: Glutathione (ox) transport via diffusion (extracellular to periplasm) (rev) (iso4) | Oxidized glutathione [periplasm] → Oxidized glutathione [extracellular space] + flux reverse coupling for R_GTHOXtex [cytosol] + rev efficiency GTHOXtex_iso4_enzyme [cytosol] | several | - | ompC [b2215] | -
GTHRDtex_iso1: Glutathione transport via diffusion (extracellular to periplasm) (iso1) | Reduced glutathione [extracellular space] → Reduced glutathione [periplasm] + flux forward coupling for R_GTHRDtex [cytosol] + fwd efficiency GTHRDtex_iso1_enzyme [cytosol] | several | - | phoE [b0241] | -
GTHRDtex_iso1_REV: Glutathione transport via diffusion (extracellular to periplasm) (rev) (iso1) | Reduced glutathione [periplasm] → Reduced glutathione [extracellular space] + flux reverse coupling for R_GTHRDtex [cytosol] + rev efficiency GTHRDtex_iso1_enzyme [cytosol] | several | - | phoE [b0241] | -
GTHRDtex_iso2: Glutathione transport via diffusion (extracellular to periplasm) (iso2) | Reduced glutathione [extracellular space] → Reduced glutathione [periplasm] + flux forward coupling for R_GTHRDtex [cytosol] + fwd efficiency GTHRDtex_iso2_enzyme [cytosol] | several | - | ompF [b0929] | -
GTHRDtex_iso2_REV: Glutathione transport via diffusion (extracellular to periplasm) (rev) (iso2) | Reduced glutathione [periplasm] → Reduced glutathione [extracellular space] + flux reverse coupling for R_GTHRDtex [cytosol] + rev efficiency GTHRDtex_iso2_enzyme [cytosol] | several | - | ompF [b0929] | -
GTHRDtex_iso3: Glutathione transport via diffusion (extracellular to periplasm) (iso3) | Reduced glutathione [extracellular space] → Reduced glutathione [periplasm] + flux forward coupling for R_GTHRDtex [cytosol] + fwd efficiency GTHRDtex_iso3_enzyme [cytosol] | several | - | ompN [b1377] | -
GTHRDtex_iso3_REV: Glutathione transport via diffusion (extracellular to periplasm) (rev) (iso3) | Reduced glutathione [periplasm] → Reduced glutathione [extracellular space] + flux reverse coupling for R_GTHRDtex [cytosol] + rev efficiency GTHRDtex_iso3_enzyme [cytosol] | several | - | ompN [b1377] | -
GTHRDtex_iso4: Glutathione transport via diffusion (extracellular to periplasm) (iso4) | Reduced glutathione [extracellular space] → Reduced glutathione [periplasm] + flux forward coupling for R_GTHRDtex [cytosol] + fwd efficiency GTHRDtex_iso4_enzyme [cytosol] | several | - | ompC [b2215] | -
GTHRDtex_iso4_REV: Glutathione transport via diffusion (extracellular to periplasm) (rev) (iso4) | Reduced glutathione [periplasm] → Reduced glutathione [extracellular space] + flux reverse coupling for R_GTHRDtex [cytosol] + rev efficiency GTHRDtex_iso4_enzyme [cytosol] | several | - | ompC [b2215] | -
GALCTNLtex_iso1: L-galactonate transport via diffusion (extracellular to periplasm) (iso1) | L-Galactonate [extracellular space] → L-Galactonate [periplasm] + flux forward coupling for R_GALCTNLtex [cytosol] + fwd efficiency GALCTNLtex_iso1_enzyme [cytosol] | several | - | phoE [b0241] | -
GALCTNLtex_iso1_REV: L-galactonate transport via diffusion (extracellular to periplasm) (rev) (iso1) | L-Galactonate [periplasm] → L-Galactonate [extracellular space] + flux reverse coupling for R_GALCTNLtex [cytosol] + rev efficiency GALCTNLtex_iso1_enzyme [cytosol] | several | - | phoE [b0241] | -
GALCTNLtex_iso2: L-galactonate transport via diffusion (extracellular to periplasm) (iso2) | L-Galactonate [extracellular space] → L-Galactonate [periplasm] + flux forward coupling for R_GALCTNLtex [cytosol] + fwd efficiency GALCTNLtex_iso2_enzyme [cytosol] | several | - | ompF [b0929] | -
GALCTNLtex_iso2_REV: L-galactonate transport via diffusion (extracellular to periplasm) (rev) (iso2) | L-Galactonate [periplasm] → L-Galactonate [extracellular space] + flux reverse coupling for R_GALCTNLtex [cytosol] + rev efficiency GALCTNLtex_iso2_enzyme [cytosol] | several | - | ompF [b0929] | -
GALCTNLtex_iso3: L-galactonate transport via diffusion (extracellular to periplasm) (iso3) | L-Galactonate [extracellular space] → L-Galactonate [periplasm] + flux forward coupling for R_GALCTNLtex [cytosol] + fwd efficiency GALCTNLtex_iso3_enzyme [cytosol] | several | - | ompN [b1377] | -
GALCTNLtex_iso3_REV: L-galactonate transport via diffusion (extracellular to periplasm) (rev) (iso3) | L-Galactonate [periplasm] → L-Galactonate [extracellular space] + flux reverse coupling for R_GALCTNLtex [cytosol] + rev efficiency GALCTNLtex_iso3_enzyme [cytosol] | several | - | ompN [b1377] | -
GALCTNLtex_iso4: L-galactonate transport via diffusion (extracellular to periplasm) (iso4) | L-Galactonate [extracellular space] → L-Galactonate [periplasm] + flux forward coupling for R_GALCTNLtex [cytosol] + fwd efficiency GALCTNLtex_iso4_enzyme [cytosol] | several | - | ompC [b2215] | -
GALCTNLtex_iso4_REV: L-galactonate transport via diffusion (extracellular to periplasm) (rev) (iso4) | L-Galactonate [periplasm] → L-Galactonate [extracellular space] + flux reverse coupling for R_GALCTNLtex [cytosol] + rev efficiency GALCTNLtex_iso4_enzyme [cytosol] | several | - | ompC [b2215] | -
MALDtex_iso1: D-Malate transport via diffusion (extracellular to periplasm) (iso1) | D-Malate [extracellular space] → D-Malate [periplasm] + flux forward coupling for R_MALDtex [cytosol] + fwd efficiency MALDtex_iso1_enzyme [cytosol] | several | - | phoE [b0241] | -
MALDtex_iso1_REV: D-Malate transport via diffusion (extracellular to periplasm) (rev) (iso1) | D-Malate [periplasm] → D-Malate [extracellular space] + flux reverse coupling for R_MALDtex [cytosol] + rev efficiency MALDtex_iso1_enzyme [cytosol] | several | - | phoE [b0241] | -
MALDtex_iso2: D-Malate transport via diffusion (extracellular to periplasm) (iso2) | D-Malate [extracellular space] → D-Malate [periplasm] + flux forward coupling for R_MALDtex [cytosol] + fwd efficiency MALDtex_iso2_enzyme [cytosol] | several | - | ompF [b0929] | -
MALDtex_iso2_REV: D-Malate transport via diffusion (extracellular to periplasm) (rev) (iso2) | D-Malate [periplasm] → D-Malate [extracellular space] + flux reverse coupling for R_MALDtex [cytosol] + rev efficiency MALDtex_iso2_enzyme [cytosol] | several | - | ompF [b0929] | -
MALDtex_iso3: D-Malate transport via diffusion (extracellular to periplasm) (iso3) | D-Malate [extracellular space] → D-Malate [periplasm] + flux forward coupling for R_MALDtex [cytosol] + fwd efficiency MALDtex_iso3_enzyme [cytosol] | several | - | ompN [b1377] | -
MALDtex_iso3_REV: D-Malate transport via diffusion (extracellular to periplasm) (rev) (iso3) | D-Malate [periplasm] → D-Malate [extracellular space] + flux reverse coupling for R_MALDtex [cytosol] + rev efficiency MALDtex_iso3_enzyme [cytosol] | several | - | ompN [b1377] | -
MALDtex_iso4: D-Malate transport via diffusion (extracellular to periplasm) (iso4) | D-Malate [extracellular space] → D-Malate [periplasm] + flux forward coupling for R_MALDtex [cytosol] + fwd efficiency MALDtex_iso4_enzyme [cytosol] | several | - | ompC [b2215] | -
MALDtex_iso4_REV: D-Malate transport via diffusion (extracellular to periplasm) (rev) (iso4) | D-Malate [periplasm] → D-Malate [extracellular space] + flux reverse coupling for R_MALDtex [cytosol] + rev efficiency MALDtex_iso4_enzyme [cytosol] | several | - | ompC [b2215] | -
OROTtex_iso1: Orotate transport via diffusion (extracellular to periplasm) (iso1) | Orotate [extracellular space] → Orotate [periplasm] + flux forward coupling for R_OROTtex [cytosol] + fwd efficiency OROTtex_iso1_enzyme [cytosol] | several | - | phoE [b0241] | -
OROTtex_iso1_REV: Orotate transport via diffusion (extracellular to periplasm) (rev) (iso1) | Orotate [periplasm] → Orotate [extracellular space] + flux reverse coupling for R_OROTtex [cytosol] + rev efficiency OROTtex_iso1_enzyme [cytosol] | several | - | phoE [b0241] | -
OROTtex_iso2: Orotate transport via diffusion (extracellular to periplasm) (iso2) | Orotate [extracellular space] → Orotate [periplasm] + flux forward coupling for R_OROTtex [cytosol] + fwd efficiency OROTtex_iso2_enzyme [cytosol] | several | - | ompF [b0929] | -
OROTtex_iso2_REV: Orotate transport via diffusion (extracellular to periplasm) (rev) (iso2) | Orotate [periplasm] → Orotate [extracellular space] + flux reverse coupling for R_OROTtex [cytosol] + rev efficiency OROTtex_iso2_enzyme [cytosol] | several | - | ompF [b0929] | -
OROTtex_iso3: Orotate transport via diffusion (extracellular to periplasm) (iso3) | Orotate [extracellular space] → Orotate [periplasm] + flux forward coupling for R_OROTtex [cytosol] + fwd efficiency OROTtex_iso3_enzyme [cytosol] | several | - | ompN [b1377] | -
OROTtex_iso3_REV: Orotate transport via diffusion (extracellular to periplasm) (rev) (iso3) | Orotate [periplasm] → Orotate [extracellular space] + flux reverse coupling for R_OROTtex [cytosol] + rev efficiency OROTtex_iso3_enzyme [cytosol] | several | - | ompN [b1377] | -
OROTtex_iso4: Orotate transport via diffusion (extracellular to periplasm) (iso4) | Orotate [extracellular space] → Orotate [periplasm] + flux forward coupling for R_OROTtex [cytosol] + fwd efficiency OROTtex_iso4_enzyme [cytosol] | several | - | ompC [b2215] | -
OROTtex_iso4_REV: Orotate transport via diffusion (extracellular to periplasm) (rev) (iso4) | Orotate [periplasm] → Orotate [extracellular space] + flux reverse coupling for R_OROTtex [cytosol] + rev efficiency OROTtex_iso4_enzyme [cytosol] | several | - | ompC [b2215] | -
5DGLCNtex_iso1: 5-Dehydro-D-gluconate transport via diffusion (extracellular to periplasm) (iso1) | 5-Dehydro-D-gluconate [extracellular space] → 5-Dehydro-D-gluconate [periplasm] + flux forward coupling for R_5DGLCNtex [cytosol] + fwd efficiency 5DGLCNtex_iso1_enzyme [cytosol] | several | - | phoE [b0241] | -
5DGLCNtex_iso1_REV: 5-Dehydro-D-gluconate transport via diffusion (extracellular to periplasm) (rev) (iso1) | 5-Dehydro-D-gluconate [periplasm] → 5-Dehydro-D-gluconate [extracellular space] + flux reverse coupling for R_5DGLCNtex [cytosol] + rev efficiency 5DGLCNtex_iso1_enzyme [cytosol] | several | - | phoE [b0241] | -
5DGLCNtex_iso2: 5-Dehydro-D-gluconate transport via diffusion (extracellular to periplasm) (iso2) | 5-Dehydro-D-gluconate [extracellular space] → 5-Dehydro-D-gluconate [periplasm] + flux forward coupling for R_5DGLCNtex [cytosol] + fwd efficiency 5DGLCNtex_iso2_enzyme [cytosol] | several | - | ompF [b0929] | -
5DGLCNtex_iso2_REV: 5-Dehydro-D-gluconate transport via diffusion (extracellular to periplasm) (rev) (iso2) | 5-Dehydro-D-gluconate [periplasm] → 5-Dehydro-D-gluconate [extracellular space] + flux reverse coupling for R_5DGLCNtex [cytosol] + rev efficiency 5DGLCNtex_iso2_enzyme [cytosol] | several | - | ompF [b0929] | -
5DGLCNtex_iso3: 5-Dehydro-D-gluconate transport via diffusion (extracellular to periplasm) (iso3) | 5-Dehydro-D-gluconate [extracellular space] → 5-Dehydro-D-gluconate [periplasm] + flux forward coupling for R_5DGLCNtex [cytosol] + fwd efficiency 5DGLCNtex_iso3_enzyme [cytosol] | several | - | ompN [b1377] | -
5DGLCNtex_iso3_REV: 5-Dehydro-D-gluconate transport via diffusion (extracellular to periplasm) (rev) (iso3) | 5-Dehydro-D-gluconate [periplasm] → 5-Dehydro-D-gluconate [extracellular space] + flux reverse coupling for R_5DGLCNtex [cytosol] + rev efficiency 5DGLCNtex_iso3_enzyme [cytosol] | several | - | ompN [b1377] | -
5DGLCNtex_iso4: 5-Dehydro-D-gluconate transport via diffusion (extracellular to periplasm) (iso4) | 5-Dehydro-D-gluconate [extracellular space] → 5-Dehydro-D-gluconate [periplasm] + flux forward coupling for R_5DGLCNtex [cytosol] + fwd efficiency 5DGLCNtex_iso4_enzyme [cytosol] | several | - | ompC [b2215] | -
5DGLCNtex_iso4_REV: 5-Dehydro-D-gluconate transport via diffusion (extracellular to periplasm) (rev) (iso4) | 5-Dehydro-D-gluconate [periplasm] → 5-Dehydro-D-gluconate [extracellular space] + flux reverse coupling for R_5DGLCNtex [cytosol] + rev efficiency 5DGLCNtex_iso4_enzyme [cytosol] | several | - | ompC [b2215] | -
5MTRtex_iso1: 5-Methylthio-D-ribose transport via proton diffusion (extracellular to periplasm) (iso1) | 5-Methylthio-D-ribose [extracellular space] → 5-Methylthio-D-ribose [periplasm] + flux forward coupling for R_5MTRtex [cytosol] + fwd efficiency 5MTRtex_iso1_enzyme [cytosol] | several | - | phoE [b0241] | -
5MTRtex_iso1_REV: 5-Methylthio-D-ribose transport via proton diffusion (extracellular to periplasm) (rev) (iso1) | 5-Methylthio-D-ribose [periplasm] → 5-Methylthio-D-ribose [extracellular space] + flux reverse coupling for R_5MTRtex [cytosol] + rev efficiency 5MTRtex_iso1_enzyme [cytosol] | several | - | phoE [b0241] | -
5MTRtex_iso2: 5-Methylthio-D-ribose transport via proton diffusion (extracellular to periplasm) (iso2) | 5-Methylthio-D-ribose [extracellular space] → 5-Methylthio-D-ribose [periplasm] + flux forward coupling for R_5MTRtex [cytosol] + fwd efficiency 5MTRtex_iso2_enzyme [cytosol] | several | - | ompF [b0929] | -
5MTRtex_iso2_REV: 5-Methylthio-D-ribose transport via proton diffusion (extracellular to periplasm) (rev) (iso2) | 5-Methylthio-D-ribose [periplasm] → 5-Methylthio-D-ribose [extracellular space] + flux reverse coupling for R_5MTRtex [cytosol] + rev efficiency 5MTRtex_iso2_enzyme [cytosol] | several | - | ompF [b0929] | -
5MTRtex_iso3: 5-Methylthio-D-ribose transport via proton diffusion (extracellular to periplasm) (iso3) | 5-Methylthio-D-ribose [extracellular space] → 5-Methylthio-D-ribose [periplasm] + flux forward coupling for R_5MTRtex [cytosol] + fwd efficiency 5MTRtex_iso3_enzyme [cytosol] | several | - | ompN [b1377] | -
5MTRtex_iso3_REV: 5-Methylthio-D-ribose transport via proton diffusion (extracellular to periplasm) (rev) (iso3) | 5-Methylthio-D-ribose [periplasm] → 5-Methylthio-D-ribose [extracellular space] + flux reverse coupling for R_5MTRtex [cytosol] + rev efficiency 5MTRtex_iso3_enzyme [cytosol] | several | - | ompN [b1377] | -
5MTRtex_iso4: 5-Methylthio-D-ribose transport via proton diffusion (extracellular to periplasm) (iso4) | 5-Methylthio-D-ribose [extracellular space] → 5-Methylthio-D-ribose [periplasm] + flux forward coupling for R_5MTRtex [cytosol] + fwd efficiency 5MTRtex_iso4_enzyme [cytosol] | several | - | ompC [b2215] | -
5MTRtex_iso4_REV: 5-Methylthio-D-ribose transport via proton diffusion (extracellular to periplasm) (rev) (iso4) | 5-Methylthio-D-ribose [periplasm] → 5-Methylthio-D-ribose [extracellular space] + flux reverse coupling for R_5MTRtex [cytosol] + rev efficiency 5MTRtex_iso4_enzyme [cytosol] | several | - | ompC [b2215] | -
PPAtex_iso1: Propionate transport via diffusion (iso1) | Propionate (n-C3:0) [extracellular space] → Propionate (n-C3:0) [periplasm] + flux forward coupling for R_PPAtex [cytosol] + fwd efficiency PPAtex_iso1_enzyme [cytosol] | several | - | phoE [b0241] | -
PPAtex_iso1_REV: Propionate transport via diffusion (rev) (iso1) | Propionate (n-C3:0) [periplasm] → Propionate (n-C3:0) [extracellular space] + flux reverse coupling for R_PPAtex [cytosol] + rev efficiency PPAtex_iso1_enzyme [cytosol] | several | - | phoE [b0241] | -
PPAtex_iso2: Propionate transport via diffusion (iso2) | Propionate (n-C3:0) [extracellular space] → Propionate (n-C3:0) [periplasm] + flux forward coupling for R_PPAtex [cytosol] + fwd efficiency PPAtex_iso2_enzyme [cytosol] | several | - | ompF [b0929] | -
PPAtex_iso2_REV: Propionate transport via diffusion (rev) (iso2) | Propionate (n-C3:0) [periplasm] → Propionate (n-C3:0) [extracellular space] + flux reverse coupling for R_PPAtex [cytosol] + rev efficiency PPAtex_iso2_enzyme [cytosol] | several | - | ompF [b0929] | -
PPAtex_iso3: Propionate transport via diffusion (iso3) | Propionate (n-C3:0) [extracellular space] → Propionate (n-C3:0) [periplasm] + flux forward coupling for R_PPAtex [cytosol] + fwd efficiency PPAtex_iso3_enzyme [cytosol] | several | - | ompN [b1377] | -
PPAtex_iso3_REV: Propionate transport via diffusion (rev) (iso3) | Propionate (n-C3:0) [periplasm] → Propionate (n-C3:0) [extracellular space] + flux reverse coupling for R_PPAtex [cytosol] + rev efficiency PPAtex_iso3_enzyme [cytosol] | several | - | ompN [b1377] | -
PPAtex_iso4: Propionate transport via diffusion (iso4) | Propionate (n-C3:0) [extracellular space] → Propionate (n-C3:0) [periplasm] + flux forward coupling for R_PPAtex [cytosol] + fwd efficiency PPAtex_iso4_enzyme [cytosol] | several | - | ompC [b2215] | -
PPAtex_iso4_REV: Propionate transport via diffusion (rev) (iso4) | Propionate (n-C3:0) [periplasm] → Propionate (n-C3:0) [extracellular space] + flux reverse coupling for R_PPAtex [cytosol] + rev efficiency PPAtex_iso4_enzyme [cytosol] | several | - | ompC [b2215] | -
PSCLYStex_iso1: Psicoselysine transporter via diffusion (extracellular) (iso1) | Psicoselysine [extracellular space] → Psicoselysine [periplasm] + flux forward coupling for R_PSCLYStex [cytosol] + fwd efficiency PSCLYStex_iso1_enzyme [cytosol] | several | - | phoE [b0241] | -
PSCLYStex_iso1_REV: Psicoselysine transporter via diffusion (extracellular) (rev) (iso1) | Psicoselysine [periplasm] → Psicoselysine [extracellular space] + flux reverse coupling for R_PSCLYStex [cytosol] + rev efficiency PSCLYStex_iso1_enzyme [cytosol] | several | - | phoE [b0241] | -
PSCLYStex_iso2: Psicoselysine transporter via diffusion (extracellular) (iso2) | Psicoselysine [extracellular space] → Psicoselysine [periplasm] + flux forward coupling for R_PSCLYStex [cytosol] + fwd efficiency PSCLYStex_iso2_enzyme [cytosol] | several | - | ompF [b0929] | -
PSCLYStex_iso2_REV: Psicoselysine transporter via diffusion (extracellular) (rev) (iso2) | Psicoselysine [periplasm] → Psicoselysine [extracellular space] + flux reverse coupling for R_PSCLYStex [cytosol] + rev efficiency PSCLYStex_iso2_enzyme [cytosol] | several | - | ompF [b0929] | -
PSCLYStex_iso3: Psicoselysine transporter via diffusion (extracellular) (iso3) | Psicoselysine [extracellular space] → Psicoselysine [periplasm] + flux forward coupling for R_PSCLYStex [cytosol] + fwd efficiency PSCLYStex_iso3_enzyme [cytosol] | several | - | ompN [b1377] | -
PSCLYStex_iso3_REV: Psicoselysine transporter via diffusion (extracellular) (rev) (iso3) | Psicoselysine [periplasm] → Psicoselysine [extracellular space] + flux reverse coupling for R_PSCLYStex [cytosol] + rev efficiency PSCLYStex_iso3_enzyme [cytosol] | several | - | ompN [b1377] | -
PSCLYStex_iso4: Psicoselysine transporter via diffusion (extracellular) (iso4) | Psicoselysine [extracellular space] → Psicoselysine [periplasm] + flux forward coupling for R_PSCLYStex [cytosol] + fwd efficiency PSCLYStex_iso4_enzyme [cytosol] | several | - | ompC [b2215] | -
PSCLYStex_iso4_REV: Psicoselysine transporter via diffusion (extracellular) (rev) (iso4) | Psicoselysine [periplasm] → Psicoselysine [extracellular space] + flux reverse coupling for R_PSCLYStex [cytosol] + rev efficiency PSCLYStex_iso4_enzyme [cytosol] | several | - | ompC [b2215] | -
THYMtex_iso1: Thymine transport via diffusion (extracellular to periplasm) (iso1) | Thymine [extracellular space] → Thymine [periplasm] + flux forward coupling for R_THYMtex [cytosol] + fwd efficiency THYMtex_iso1_enzyme [cytosol] | several | - | phoE [b0241] | -
THYMtex_iso1_REV: Thymine transport via diffusion (extracellular to periplasm) (rev) (iso1) | Thymine [periplasm] → Thymine [extracellular space] + flux reverse coupling for R_THYMtex [cytosol] + rev efficiency THYMtex_iso1_enzyme [cytosol] | several | - | phoE [b0241] | -
THYMtex_iso2: Thymine transport via diffusion (extracellular to periplasm) (iso2) | Thymine [extracellular space] → Thymine [periplasm] + flux forward coupling for R_THYMtex [cytosol] + fwd efficiency THYMtex_iso2_enzyme [cytosol] | several | - | ompF [b0929] | -
THYMtex_iso2_REV: Thymine transport via diffusion (extracellular to periplasm) (rev) (iso2) | Thymine [periplasm] → Thymine [extracellular space] + flux reverse coupling for R_THYMtex [cytosol] + rev efficiency THYMtex_iso2_enzyme [cytosol] | several | - | ompF [b0929] | -
THYMtex_iso3: Thymine transport via diffusion (extracellular to periplasm) (iso3) | Thymine [extracellular space] → Thymine [periplasm] + flux forward coupling for R_THYMtex [cytosol] + fwd efficiency THYMtex_iso3_enzyme [cytosol] | several | - | ompN [b1377] | -
THYMtex_iso3_REV: Thymine transport via diffusion (extracellular to periplasm) (rev) (iso3) | Thymine [periplasm] → Thymine [extracellular space] + flux reverse coupling for R_THYMtex [cytosol] + rev efficiency THYMtex_iso3_enzyme [cytosol] | several | - | ompN [b1377] | -
THYMtex_iso4: Thymine transport via diffusion (extracellular to periplasm) (iso4) | Thymine [extracellular space] → Thymine [periplasm] + flux forward coupling for R_THYMtex [cytosol] + fwd efficiency THYMtex_iso4_enzyme [cytosol] | several | - | ompC [b2215] | -
THYMtex_iso4_REV: Thymine transport via diffusion (extracellular to periplasm) (rev) (iso4) | Thymine [periplasm] → Thymine [extracellular space] + flux reverse coupling for R_THYMtex [cytosol] + rev efficiency THYMtex_iso4_enzyme [cytosol] | several | - | ompC [b2215] | -
LALADGLUtex_iso1: L-alanyl-D-glutamate transport via diffusion (extracellular to periplasm) (iso1) | L-alanine-D-glutamate [extracellular space] → L-alanine-D-glutamate [periplasm] + flux forward coupling for R_LALADGLUtex [cytosol] + fwd efficiency LALADGLUtex_iso1_enzyme [cytosol] | several | - | phoE [b0241] | -
LALADGLUtex_iso1_REV: L-alanyl-D-glutamate transport via diffusion (extracellular to periplasm) (rev) (iso1) | L-alanine-D-glutamate [periplasm] → L-alanine-D-glutamate [extracellular space] + flux reverse coupling for R_LALADGLUtex [cytosol] + rev efficiency LALADGLUtex_iso1_enzyme [cytosol] | several | - | phoE [b0241] | -
LALADGLUtex_iso2: L-alanyl-D-glutamate transport via diffusion (extracellular to periplasm) (iso2) | L-alanine-D-glutamate [extracellular space] → L-alanine-D-glutamate [periplasm] + flux forward coupling for R_LALADGLUtex [cytosol] + fwd efficiency LALADGLUtex_iso2_enzyme [cytosol] | several | - | ompF [b0929] | -
LALADGLUtex_iso2_REV: L-alanyl-D-glutamate transport via diffusion (extracellular to periplasm) (rev) (iso2) | L-alanine-D-glutamate [periplasm] → L-alanine-D-glutamate [extracellular space] + flux reverse coupling for R_LALADGLUtex [cytosol] + rev efficiency LALADGLUtex_iso2_enzyme [cytosol] | several | - | ompF [b0929] | -
LALADGLUtex_iso3: L-alanyl-D-glutamate transport via diffusion (extracellular to periplasm) (iso3) | L-alanine-D-glutamate [extracellular space] → L-alanine-D-glutamate [periplasm] + flux forward coupling for R_LALADGLUtex [cytosol] + fwd efficiency LALADGLUtex_iso3_enzyme [cytosol] | several | - | ompN [b1377] | -
LALADGLUtex_iso3_REV: L-alanyl-D-glutamate transport via diffusion (extracellular to periplasm) (rev) (iso3) | L-alanine-D-glutamate [periplasm] → L-alanine-D-glutamate [extracellular space] + flux reverse coupling for R_LALADGLUtex [cytosol] + rev efficiency LALADGLUtex_iso3_enzyme [cytosol] | several | - | ompN [b1377] | -
LALADGLUtex_iso4: L-alanyl-D-glutamate transport via diffusion (extracellular to periplasm) (iso4) | L-alanine-D-glutamate [extracellular space] → L-alanine-D-glutamate [periplasm] + flux forward coupling for R_LALADGLUtex [cytosol] + fwd efficiency LALADGLUtex_iso4_enzyme [cytosol] | several | - | ompC [b2215] | -
LALADGLUtex_iso4_REV: L-alanyl-D-glutamate transport via diffusion (extracellular to periplasm) (rev) (iso4) | L-alanine-D-glutamate [periplasm] → L-alanine-D-glutamate [extracellular space] + flux reverse coupling for R_LALADGLUtex [cytosol] + rev efficiency LALADGLUtex_iso4_enzyme [cytosol] | several | - | ompC [b2215] | -
3HPPtex_iso1: 3-hydroxypropionate transport via diffusion (extracellular to periplasm) (iso1) | 3-Hydroxypropanoate [extracellular space] → 3-Hydroxypropanoate [periplasm] + flux forward coupling for R_3HPPtex [cytosol] + fwd efficiency 3HPPtex_iso1_enzyme [cytosol] | several | - | phoE [b0241] | -
3HPPtex_iso1_REV: 3-hydroxypropionate transport via diffusion (extracellular to periplasm) (rev) (iso1) | 3-Hydroxypropanoate [periplasm] → 3-Hydroxypropanoate [extracellular space] + flux reverse coupling for R_3HPPtex [cytosol] + rev efficiency 3HPPtex_iso1_enzyme [cytosol] | several | - | phoE [b0241] | -
3HPPtex_iso2: 3-hydroxypropionate transport via diffusion (extracellular to periplasm) (iso2) | 3-Hydroxypropanoate [extracellular space] → 3-Hydroxypropanoate [periplasm] + flux forward coupling for R_3HPPtex [cytosol] + fwd efficiency 3HPPtex_iso2_enzyme [cytosol] | several | - | ompF [b0929] | -
3HPPtex_iso2_REV: 3-hydroxypropionate transport via diffusion (extracellular to periplasm) (rev) (iso2) | 3-Hydroxypropanoate [periplasm] → 3-Hydroxypropanoate [extracellular space] + flux reverse coupling for R_3HPPtex [cytosol] + rev efficiency 3HPPtex_iso2_enzyme [cytosol] | several | - | ompF [b0929] | -
3HPPtex_iso3: 3-hydroxypropionate transport via diffusion (extracellular to periplasm) (iso3) | 3-Hydroxypropanoate [extracellular space] → 3-Hydroxypropanoate [periplasm] + flux forward coupling for R_3HPPtex [cytosol] + fwd efficiency 3HPPtex_iso3_enzyme [cytosol] | several | - | ompN [b1377] | -
3HPPtex_iso3_REV: 3-hydroxypropionate transport via diffusion (extracellular to periplasm) (rev) (iso3) | 3-Hydroxypropanoate [periplasm] → 3-Hydroxypropanoate [extracellular space] + flux reverse coupling for R_3HPPtex [cytosol] + rev efficiency 3HPPtex_iso3_enzyme [cytosol] | several | - | ompN [b1377] | -
3HPPtex_iso4: 3-hydroxypropionate transport via diffusion (extracellular to periplasm) (iso4) | 3-Hydroxypropanoate [extracellular space] → 3-Hydroxypropanoate [periplasm] + flux forward coupling for R_3HPPtex [cytosol] + fwd efficiency 3HPPtex_iso4_enzyme [cytosol] | several | - | ompC [b2215] | -
3HPPtex_iso4_REV: 3-hydroxypropionate transport via diffusion (extracellular to periplasm) (rev) (iso4) | 3-Hydroxypropanoate [periplasm] → 3-Hydroxypropanoate [extracellular space] + flux reverse coupling for R_3HPPtex [cytosol] + rev efficiency 3HPPtex_iso4_enzyme [cytosol] | several | - | ompC [b2215] | -
MINCYCtex_iso1: Minocycline transport via diffusion (extracellular to periplasm) (iso1) | Minocycline [extracellular space] → Minocycline [periplasm] + flux forward coupling for R_MINCYCtex [cytosol] + fwd efficiency MINCYCtex_iso1_enzyme [cytosol] | several | - | phoE [b0241] | -
MINCYCtex_iso1_REV: Minocycline transport via diffusion (extracellular to periplasm) (rev) (iso1) | Minocycline [periplasm] → Minocycline [extracellular space] + flux reverse coupling for R_MINCYCtex [cytosol] + rev efficiency MINCYCtex_iso1_enzyme [cytosol] | several | - | phoE [b0241] | -
MINCYCtex_iso2: Minocycline transport via diffusion (extracellular to periplasm) (iso2) | Minocycline [extracellular space] → Minocycline [periplasm] + flux forward coupling for R_MINCYCtex [cytosol] + fwd efficiency MINCYCtex_iso2_enzyme [cytosol] | several | - | ompF [b0929] | -
MINCYCtex_iso2_REV: Minocycline transport via diffusion (extracellular to periplasm) (rev) (iso2) | Minocycline [periplasm] → Minocycline [extracellular space] + flux reverse coupling for R_MINCYCtex [cytosol] + rev efficiency MINCYCtex_iso2_enzyme [cytosol] | several | - | ompF [b0929] | -
MINCYCtex_iso3: Minocycline transport via diffusion (extracellular to periplasm) (iso3) | Minocycline [extracellular space] → Minocycline [periplasm] + flux forward coupling for R_MINCYCtex [cytosol] + fwd efficiency MINCYCtex_iso3_enzyme [cytosol] | several | - | ompN [b1377] | -
MINCYCtex_iso3_REV: Minocycline transport via diffusion (extracellular to periplasm) (rev) (iso3) | Minocycline [periplasm] → Minocycline [extracellular space] + flux reverse coupling for R_MINCYCtex [cytosol] + rev efficiency MINCYCtex_iso3_enzyme [cytosol] | several | - | ompN [b1377] | -
MINCYCtex_iso4: Minocycline transport via diffusion (extracellular to periplasm) (iso4) | Minocycline [extracellular space] → Minocycline [periplasm] + flux forward coupling for R_MINCYCtex [cytosol] + fwd efficiency MINCYCtex_iso4_enzyme [cytosol] | several | - | ompC [b2215] | -
MINCYCtex_iso4_REV: Minocycline transport via diffusion (extracellular to periplasm) (rev) (iso4) | Minocycline [periplasm] → Minocycline [extracellular space] + flux reverse coupling for R_MINCYCtex [cytosol] + rev efficiency MINCYCtex_iso4_enzyme [cytosol] | several | - | ompC [b2215] | -
DOXRBCNtex_iso1: Doxorubicin transport via diffusion (extracellular to periplasm) (iso1) | Doxorubicin [extracellular space] → Doxorubicin [periplasm] + flux forward coupling for R_DOXRBCNtex [cytosol] + fwd efficiency DOXRBCNtex_iso1_enzyme [cytosol] | several | - | phoE [b0241] | -
DOXRBCNtex_iso1_REV: Doxorubicin transport via diffusion (extracellular to periplasm) (rev) (iso1) | Doxorubicin [periplasm] → Doxorubicin [extracellular space] + flux reverse coupling for R_DOXRBCNtex [cytosol] + rev efficiency DOXRBCNtex_iso1_enzyme [cytosol] | several | - | phoE [b0241] | -
DOXRBCNtex_iso2: Doxorubicin transport via diffusion (extracellular to periplasm) (iso2) | Doxorubicin [extracellular space] → Doxorubicin [periplasm] + flux forward coupling for R_DOXRBCNtex [cytosol] + fwd efficiency DOXRBCNtex_iso2_enzyme [cytosol] | several | - | ompF [b0929] | -
DOXRBCNtex_iso2_REV: Doxorubicin transport via diffusion (extracellular to periplasm) (rev) (iso2) | Doxorubicin [periplasm] → Doxorubicin [extracellular space] + flux reverse coupling for R_DOXRBCNtex [cytosol] + rev efficiency DOXRBCNtex_iso2_enzyme [cytosol] | several | - | ompF [b0929] | -